Peptidoglycan biosynthesis in Gardnerella vaginalis
Subsystem of 2702.166 (emmamglass/bacterialvaginosis_interactions), a genome-scale metabolic model of Gardnerella vaginalis. It holds 8 reactions and 6 genes.
The model file names no subsystems; reactions are grouped by the subsystem or pathway that their identifiers have in BiGG, VMH, KEGG or MetaCyc, so a group may be only a fragment of its pathway.
The model names genes by KEGG entries, such as slac:SKTS_14590. These are probably homologs, not this organism's own genes.

reaction | equation | compartment | EC | gene rule | PMID
rxn03140_c: Udp-N-Acetylmuramoyl-L-Alanyl-D-Glutamyl-L-Lysine:Alanyl-D-Alanine Ligase (Adp-Forming) | UDP-N-acetylmuramoyl-L-alanyl-D-glutamyl-L-lysine + ATP + Ala-Ala <=> UDP-N-acetylmuramoyl-L-alanyl-D-glutamyl-L-lysyl-D-alanyl-D-alanine + ADP + Phosphate + H+ | cytosol | 6.3.2.10 | slac:SKTS_14590 or gvh:HMPREF9231_1087 | -
rxn03901_c: Undecaprenyl-diphosphate phosphohydrolase | Bactoprenyl diphosphate + H2O => Phosphate + 2 H+ + Undecaprenylphosphate | cytosol | 3.6.1.27 | sgg:SGGBAA2069_c17470 | -
rxn03903_c: Udpmurac(Oyl-L-Ala-D-Gamma-Glu-L-Lys-D-Ala-D-Ala):Undecaprenyl-Phosphate Phospho-N-Acetylmuramoyl-Pentapeptide-Transferase | Undecaprenylphosphate + UDPMurAc(oyl-L-Ala-D-gamma-Glu-L-Lys-D-Ala-D-Ala) <=> MurAc(oyl-L-Ala-D-gamma-Glu-L-Lys-D-Ala-D-Ala)-diphospho- undecaprenol + UMP | cytosol | 2.7.8.13 | gvh:HMPREF9231_1086 | -
rxn03904_c: Udp-N-Acetylmuramoyl-L-Alanyl-Gamma-D-Glutamyl-Meso-2,6-Diaminopimeloyl-D-Alanyl-D-Alanine:Undecaprenyl-Phosphate Phospho-N-Acetylmuramoyl-Pentapeptide-Transferase | UDP-N-acetylmuramoyl-L-alanyl-D-glutamyl-6-carboxy-L-lysyl-D-alanyl- D-alanine + Undecaprenylphosphate <=> UMP + Undecaprenyl-diphospho-N-acetylmuramoyl-L-alanyl-D-glutamyl-meso-2-6-diaminopimeloyl-D-alanyl-D-alanine | cytosol | 2.7.8.13 | gvh:HMPREF9231_1086 | -
rxn03408_c: Udp-N-Acetyl-D-Glucosamine:Undecaprenyl-Diphospho-N-Acetylmuramoyl-L-Alanyl-Gamma-D-Glutamyl-Meso-2,6-Diaminopimeloyl-D-Alanyl-D-Alanine 4-Beta-N-Acetylglucosaminlytransferase | Undecaprenyl-diphospho-N-acetylmuramoyl-L-alanyl-D-glutamyl-meso-2-6-diaminopimeloyl-D-alanyl-D-alanine + UDP-N-acetylglucosamine <=> Undecaprenyl-diphospho-N-acetylmuramoyl--N-acetylglucosamine-L-ala-D-glu-meso-2-6-diaminopimeloyl-D-ala-D-ala + UDP | cytosol | 2.4.1.227 | lxy:O159_16300 or gvh:HMPREF9231_1083 | -
rxn03933_c: Udp-N-Acetyl-D-Glucosamine:N-Acetyl-Alpha-D-Muramyl(Oyl-L-Ala-Gamma-D-Glu-L-Lys-D-Ala-D-Ala)-Diphosphoundecaprenol 4-Beta-N-Acetylglucosaminlytransferase | MurAc(oyl-L-Ala-D-gamma-Glu-L-Lys-D-Ala-D-Ala)-diphospho- undecaprenol + UDP-N-acetylglucosamine <=> Undecaprenyl-diphospho-N-acetylmuramoyl-(N-acetylglucosamine)-L-alanyl-gamma-D-glutamyl-L-lysyl-D-alanyl-D-alanine + UDP | cytosol | 2.4.1.227 | lxy:O159_16300 or gvh:HMPREF9231_1083 | -
rxn02010_c: UDP-N-acetylmuramoyl-L-alanyl-D-glutamate:L-lysine ligase | L-Lysine + ATP + UDP-N-acetylmuramoyl-L-alanyl-D-glutamate => UDP-N-acetylmuramoyl-L-alanyl-gamma-D-glutamyl-L-lysine + ADP + Phosphate + H+ | cytosol | 6.3.2.7 | - | -
rxn03141_c: UDP-N-acetylmuramoyl-L-alanyl-D-glutamyl-L-lysine:alanyl-D-alanine | ATP + Ala-Ala + UDP-N-acetylmuramoyl-L-alanyl-gamma-D-glutamyl-L-lysine => UDPMurAc(oyl-L-Ala-D-gamma-Glu-L-Lys-D-Ala-D-Ala) + ADP + Phosphate + H+ | cytosol | 6.3.2.10 | - | -

Genes: lxy:O159_16300, gvh:HMPREF9231_1083, gvh:HMPREF9231_1086, slac:SKTS_14590, gvh:HMPREF9231_1087, sgg:SGGBAA2069_c17470